One subsystem of Aphanizomenon_flos-aquae_NIES-81_net_KBase_model (jackmeersman/ComputationalBiologyResearch), a genome-scale metabolic model of an organism or community that the file does not name: 4 reactions and 2 genes.
The model file names no subsystems; reactions are grouped by the subsystem or pathway that their identifiers have in BiGG, VMH, KEGG or MetaCyc, so a group may be only a fragment of its pathway.

- H2O + Inositol 1-phosphate => Phosphate + L-Inositol in the cytosol_0. 1D myo Inositol 1 phosphate phosphohydrolase (EC 3.1.3.25), encoded by kb|g.215706.CDS.4146.
- H2O + 1-Phosphatidyl-1D-myo-inositol 3,4-bisphosphate <=> Phosphate + H+ + 1-Phosphatidyl-1D-myo-inositol 3-phosphate in the cytosol_0. 1-phosphatidyl-1D-myo-inositol-3,4-bisphosphate 4-phosphohydrolase (EC 3.1.3.66), encoded by kb|g.215706.CDS.2622.
- H2O + Inositol 3,4-bisphosphate <=> Phosphate + 2 H+ + Inositol 3-phosphate in the cytosol_0. D-myo-Inositol-3,4-bisphosphate 4-phosphohydrolase (EC 3.1.3.66), encoded by kb|g.215706.CDS.2622.
- H2O + Inositol 4-phosphate => Phosphate + L-Inositol in the cytosol_0. 1D myo Inositol 4 phosphate phosphohydrolase (EC 3.1.3.25), encoded by kb|g.215706.CDS.4146.

Subsystem: Inositol phosphate metabolism